585528.11 (emmamglass/bacterialvaginosis_interactions): Glycolysis / Gluconeogenesis
Organism: Gardnerella vaginalis ATCC 14018 = JCM 11026
18 reactions and 32 genes.
The model file names no subsystems; reactions are grouped by the subsystem or pathway that their identifiers have in BiGG, VMH, KEGG or MetaCyc, so a group may be only a fragment of its pathway.
The model names genes by KEGG entries, such as bths:CNY62_11350. These are probably homologs, not this organism's own genes.

- 3-Phosphoglycerate <-> 2-Phospho-D-glycerate in the cytosol. 2-Phospho-D-glycerate 2,3-phosphomutase (EC 5.4.2.1, 5.4.2.11, 5.4.2.12), encoded by bths:CNY62_11350 or ccz:CCALI_02366 or mib:UY43_C0001G0586 or bcho:BcFMB_06125 or gvg:HMPREF0421_20538 or serw:FY030_15480.
- 2-Phospho-D-glycerate <-> H2O + Phosphoenolpyruvate in the cytosol. 14-3-2-protein (EC 4.2.1.11), encoded by gvg:HMPREF0421_20718.
- ADP + Phosphoenolpyruvate + H+ <-> ATP + Pyruvate in the cytosol. ATP:pyruvate 2-O-phosphotransferase (EC 2.7.1.40), encoded by gvg:HMPREF0421_20976.
- L-Lactate + NAD <-> NADH + Pyruvate + H+ in the cytosol. (S)-Lactate:NAD+ oxidoreductase (EC 1.1.1.27), encoded by gvg:HMPREF0421_20719 or gvg:HMPREF0421_20527.
- Pyruvate + TPP + H+ -> CO2 + 2-Hydroxyethyl-ThPP in the cytosol. pyruvate dehydrogenase E1 component alpha subunit (EC 1.2.4.1, 2.2.1.6, 4.1.1.1), encoded by gvg:HMPREF0421_20896.
- Glucose-1-phosphate + H2O -> Phosphate + ALPHA-D-GLUCOSE in the cytosol. Alpha-D-Glucose-1-Phosphate Phosphohydrolase (EC 3.1.3.10), encoded by gvh:HMPREF9231_1023.
- ATP + ALPHA-D-GLUCOSE <-> ADP + H+ + 6-O-phosphonato-alpha-D-glucopyranose in the cytosol. ATP:alpha-D-glucose 6-phosphotransferase (EC 2.7.1.1, 2.7.1.2), encoded by pmo:Pmob_0855 or mip:AXH82_11075 or gvg:HMPREF0421_20174 or atm:ANT_08960 or gvg:HMPREF0421_20897 or cth:Cthe_0390 or tto:Thethe_01622.
- 6-O-phosphonato-alpha-D-glucopyranose <-> 6-O-phosphonato-beta-D-fructofuranose in the cytosol. RXN-6182 (EC 5.3.1.9), encoded by vei:Veis_4222 or gvg:HMPREF0421_21223.
- Ethanol + NAD <-> NADH + H+ + Acetaldehyde in the cytosol. ALCOHOL-DEHYDROG-RXN (EC 1.1.1.1, 1.1.1.71), encoded by gvg:HMPREF0421_21285 or gvg:HMPREF0421_20841.
- D-Glucose <-> beta-D-Glucose in the cytosol. Aldose 1-epimerase (EC 5.1.3.3), encoded by gvg:HMPREF0421_21170.
- ATP + beta-D-Glucose <-> ADP + H+ + beta-D-Glucose 6-phosphate in the cytosol. Glucokinase (EC 2.7.1.1, 2.7.1.2), encoded by pmo:Pmob_0855 or mip:AXH82_11075 or gvg:HMPREF0421_20174 or atm:ANT_08960 or gvg:HMPREF0421_20897 or cth:Cthe_0390 or tto:Thethe_01622.
- D-glucose-6-phosphate <-> beta-D-Glucose 6-phosphate in the cytosol. Glucose-6-Phosphate Isomerase (EC 5.1.3.15, 5.3.1.9), encoded by vei:Veis_4222 or gvg:HMPREF0421_21223.
- beta-D-Glucose 6-phosphate <-> D-fructose-6-phosphate in the cytosol. Glucose-6-Phosphate Isomerase (EC 5.3.1.9), encoded by vei:Veis_4222 or gvg:HMPREF0421_21223.
- Glucose-1-phosphate <-> D-glucose-6-phosphate in the cytosol. Phosphoglucomutase (EC 5.4.2.2, 5.4.2.5), encoded by stur:STURON_00823 or gvg:HMPREF0421_20388.
- ATP + 3-Phosphoglycerate <-> ADP + 1,3-Bisphospho-D-glycerate in the cytosol. 3-PGK (EC 2.7.2.3), encoded by dsd:GD606_04755 or gvg:HMPREF0421_20767.
- Glyceraldehyde3-phosphate + NAD + Phosphate <-> 1,3-Bisphospho-D-glycerate + NADH + H+ in the cytosol. 3-phosphoglyceraldehyde dehydrogenase (EC 1.2.1.12, 1.2.1.59), encoded by gvg:HMPREF0421_21168.
- 1,6-di-O-phosphonato-beta-D-fructofuranose <-> Glycerone-phosphate + Glyceraldehyde3-phosphate in the cytosol. 1,6-Diphosphofructose aldolase (EC 4.1.2.13), encoded by gvg:HMPREF0421_20056.
- Glyceraldehyde3-phosphate <-> Glycerone-phosphate in the cytosol. Triosephosphate Isomerase (EC 5.3.1.1), encoded by tgy:X802_05030 or gvg:HMPREF0421_20768.

Genes: vei:Veis_4222, gvg:HMPREF0421_21223, gvg:HMPREF0421_21168, bths:CNY62_11350, ccz:CCALI_02366, mib:UY43_C0001G0586, bcho:BcFMB_06125, gvg:HMPREF0421_20538, serw:FY030_15480, gvh:HMPREF9231_1023, gvg:HMPREF0421_21285, gvg:HMPREF0421_20841, pmo:Pmob_0855, mip:AXH82_11075, gvg:HMPREF0421_20174, atm:ANT_08960, gvg:HMPREF0421_20897, cth:Cthe_0390, tto:Thethe_01622, gvg:HMPREF0421_21170, stur:STURON_00823, gvg:HMPREF0421_20388, gvg:HMPREF0421_20976, dsd:GD606_04755, gvg:HMPREF0421_20767, tgy:X802_05030, gvg:HMPREF0421_20768, gvg:HMPREF0421_20056, gvg:HMPREF0421_20719, gvg:HMPREF0421_20527, gvg:HMPREF0421_20718, gvg:HMPREF0421_20896